Fatty acid biosynthesis in Loigolactobacillus coryniformis subsp. torquens DSM 20004 = KCTC 3535
Subsystem of Lactobacillus coryniformis subsp. torquens DSM 20004 = KCTC 3535 (Tjmoutinho/Lactobacillus), a genome-scale metabolic model of Loigolactobacillus coryniformis subsp. torquens DSM 20004 = KCTC 3535. It holds 12 reactions and 6 genes.
The model file names no subsystems; reactions are grouped by the subsystem or pathway that their identifiers have in BiGG, VMH, KEGG or MetaCyc, so a group may be only a fragment of its pathway.

1. [Acyl-carrier-protein] acetyltransferase (rxn05458_c)
   CoA + H+ + hexadecanoyl-acp <-> Palmitoyl-CoA + ACP  (cytosol)
   Genes: 1423822_._7_._peg_._1041

2. Malonyl-CoA:[acyl-carrier-protein] S-malonyltransferase (rxn05465_c), EC 2.3.1.39, 2.3.1.85, 2.3.1.86
   H+ + Malonyl-CoA + ACP <-> CoA + Malonyl-acyl-carrierprotein-  (cytosol)
   Genes: 1423822_._7_._peg_._1041

3. butyryl-[acyl-carrier protein]:malonyl-[acyl-carrier-protein] C-acyltransferase (decarboxylating) (rxn05346_c), EC 2.3.1.179, 2.3.1.180, 2.3.1.41
   Butyryl-ACP + Malonyl-acyl-carrierprotein- -> CO2 + 3-Oxohexanoyl-[acp] + ACP  (cytosol)
   Genes: (1423822_._7_._peg_._1038 or 1423822_._7_._peg_._52) and 1423822_._7_._peg_._1043

4. acetyl-CoA:[acyl-carrier-protein] S-acetyltransferase (rxn05349_c), EC 2.3.1.179, 2.3.1.180, 2.3.1.38
   Acetyl-CoA + ACP <-> CoA + Acetyl-ACP  (cytosol)
   Genes: (1423822_._7_._peg_._1038 or 1423822_._7_._peg_._52) and 1423822_._7_._peg_._1043

5. Acyl-[acyl-carrier-protein]:malonyl-[acyl-carrier-protein] C-acyltransferase (decarboxylating) (rxn05347_c), EC 2.3.1.179, 2.3.1.180, 2.3.1.41
   Malonyl-acyl-carrierprotein- + Acetyl-ACP -> CO2 + Acetoacetyl-ACP + ACP  (cytosol)
   Genes: (1423822_._7_._peg_._1038 or 1423822_._7_._peg_._52) and 1423822_._7_._peg_._1043

6. hexanoyl-[acyl-carrier protein]:malonyl-[acyl-carrier-protein] C-acyltransferase (decarboxylating) (rxn05350_c), EC 2.3.1.179, 2.3.1.180, 2.3.1.41
   H+ + Hexanoyl-ACP + Malonyl-acyl-carrierprotein- -> CO2 + 3-oxooctanoyl-acp + ACP  (cytosol)
   Genes: (1423822_._7_._peg_._1038 or 1423822_._7_._peg_._52) and 1423822_._7_._peg_._1043

7. Decanoyl-[acyl-carrier protein]:malonyl-[acyl-carrier-protein] C-acyltransferase (decarboxylating) (rxn05348_c), EC 2.3.1.179, 2.3.1.180, 2.3.1.41
   Decanoyl-ACP + Malonyl-acyl-carrierprotein- -> CO2 + 3-oxododecanoyl-acp + ACP  (cytosol)
   Genes: (1423822_._7_._peg_._1038 or 1423822_._7_._peg_._52) and 1423822_._7_._peg_._1043

8. dodecanoyl-[acyl-carrier-protein]:malonyl-[acyl-carrier-protein] C-acyltransferase (decarboxylating) (rxn05345_c), EC 2.3.1.179, 2.3.1.180, 2.3.1.41
   Dodecanoyl-ACP + Malonyl-acyl-carrierprotein- -> CO2 + 3-oxotetradecanoyl-acp + ACP  (cytosol)
   Genes: (1423822_._7_._peg_._1038 or 1423822_._7_._peg_._52) and 1423822_._7_._peg_._1043

9. Tetradecanoyl-[acyl-carrier protein]:malonyl-[acyl-carrier-protein] C-acyltransferase (decarboxylating) (rxn05344_c), EC 2.3.1.179, 2.3.1.180, 2.3.1.41
   Myristoyl-ACP + Malonyl-acyl-carrierprotein- -> CO2 + 3-oxohexadecanoyl-acp + ACP  (cytosol)
   Genes: (1423822_._7_._peg_._1038 or 1423822_._7_._peg_._52) and 1423822_._7_._peg_._1043

10. Octanoyl-[acyl-carrier protein]:malonyl-[acyl-carrier-protein] C-acyltransferase (decarboxylating) (rxn05343_c), EC 2.3.1.179, 2.3.1.180, 2.3.1.41
   Octanoyl-ACP + Malonyl-acyl-carrierprotein- -> CO2 + 3-oxodecanoyl-acp + ACP  (cytosol)
   Genes: (1423822_._7_._peg_._1038 or 1423822_._7_._peg_._52) and 1423822_._7_._peg_._1043

11. Palmitate:CoA ligase (AMP-forming) (rxn00947_c), EC 6.2.1.3
   ATP + CoA + Palmitate -> PPi + AMP + H+ + Palmitoyl-CoA  (cytosol)
   Genes: 1423822_._7_._peg_._406

12. Acetyl-CoA:carbon-dioxide ligase (ADP-forming) (rxn00533_c), EC 6.4.1.2
   ATP + Acetyl-CoA + H2CO3 <-> ADP + Phosphate + H+ + Malonyl-CoA  (cytosol)
   Genes: 1423822_._7_._peg_._1242